Riboflavin metabolism in Thermus oshimai JL-2
Subsystem of Path2Models BMID000000142676, a genome-scale metabolic model of Thermus oshimai JL-2. It holds 9 reactions and 5 genes.
The model assigns no subsystems; reactions are grouped by the KEGG pathway of their KEGG reaction, so a group may be only a fragment of its pathway. Arrows are two-way because the pipeline did not curate directions.

1. ATP:FMN adenylyltransferase, EC 2.7.7.2
   H(+) + ATP + flavin mononucleotide ⇌ diphosphate(3-) + FAD  (intracellular)
   Genes: ribF

2. GTP 7,8-8,9-dihydrolase (diphosphate-forming), EC 3.5.4.25
   3 H2O + GTP ⇌ 2 H(+) + diphosphate(3-) + formate + 2,5-diamino-4-hydroxy-6-(5-phosphonatoribosylamino)pyrimidine(3-)  (intracellular)
   Genes: THEOS_RS05810

3. 2,5-Diamino-6-hydroxy-4-(5-phosphoribosylamino)-pyrimidine 2-aminohydrolase, EC 3.5.4.26
   H(+) + H2O + 2,5-diamino-4-hydroxy-6-(5-phosphonatoribosylamino)pyrimidine(3-) ⇌ NH4(+) + 5-amino-6-(5-phospho-D-ribosylamino)uracil  (intracellular)
   Genes: ribD

4. 5-amino-6-(5-phosphoribitylamino)uracil:NADP+ 1'-oxidoreductase, EC 1.1.1.193
   H(+) + 5-amino-6-(5-phospho-D-ribosylamino)uracil + NADPH ⇌ 5-amino-6-(5-phospho-D-ribitylamino)uracil + NADP(+)  (intracellular)
   Genes: ribD

5. D-ribulose 5-phosphate formate-lyase (L-3,4-dihydroxybutan-2-one 4-phosphate-forming), EC 4.1.99.12
   H(+) + 1-deoxy-L-glycero-tetrulose 4-phosphate + formate ⇌ D-ribulose 5-phosphate(2-)  (intracellular)
   Genes: THEOS_RS05810

6. ATP:riboflavin 5'-phosphotransferase, EC 2.7.1.26
   H(+) + flavin mononucleotide + ADP ⇌ riboflavin + ATP  (intracellular)
   Genes: ribF

7. 6,7-Dimethyl-8-(1-D-ribityl)lumazine:6,7-dimethyl-8-(1-D-ribityl)lumazine 2,3-butanediyltransferase, EC 2.5.1.9
   H(+) + riboflavin + 5-amino-6-(D-ribitylamino)uracil ⇌ H(+) + 2 6,7-dimethyl-8-(1-D-ribityl)lumazine  (intracellular)
   Genes: THEOS_RS05815

8. 5-amino-6-(D-ribitylamino)uracil butanedionetransferase, EC 2.5.1.78, 2.5.1.9
   H(+) + 6,7-dimethyl-8-(1-D-ribityl)lumazine + 2 H2O + phosphate ⇌ H(+) + 1-deoxy-L-glycero-tetrulose 4-phosphate + 5-amino-6-(D-ribitylamino)uracil  (intracellular)
   Genes: ribH

9. CTP:riboflavin 5'-phosphotransferase, EC 2.7.1.161
   H(+) + CDP + flavin mononucleotide ⇌ riboflavin + CTP(3-)  (intracellular)
   Genes: ribF